Nitrogen metabolism in Methanoplanus petrolearius (strain DSM 11571 / OCM 486 / SEBR 4847)
Subsystem of Path2Models BMID000000141694, a genome-scale metabolic model of Methanoplanus petrolearius (strain DSM 11571 / OCM 486 / SEBR 4847). It holds 12 reactions and 32 genes.
The model assigns no subsystems; reactions are grouped by the KEGG pathway of their KEGG reaction, so a group may be only a fragment of its pathway. Arrows are two-way because the pipeline did not curate directions.

1. L-Glutamate:ammonia ligase (ADP-forming), EC 6.3.1.2
   H(+) + L-glutamine zwitterion + ADP + phosphate <-> NH4(+) + ATP + L-glutamate  (intracellular)
   Genes: MPET_RS06365 [Mpet_1254] or MetaCyc_GHOF_1282_MONOMER
   KEGG R00253

2. L-Glutamate:NADP+ oxidoreductase (transaminating), EC 1.4.1.13
   H(+) + 2-oxoglutarate + L-glutamine zwitterion + NADPH <-> NADP(+) + 2 L-glutamate  (intracellular)
   Genes: gltA [Mpet_2094] or MPET_RS01600 [Mpet_0318] or MPET_RS06735 [Mpet_1328] or MPET_RS11570 [Mpet_2295] or asnB [Mpet_0083] or MPET_RS09750 [Mpet_1930] or MetaCyc_GHOF_2139_MONOMER or MetaCyc_GHOF_1290_MONOMER or MetaCyc_GHOF_1767_MONOMER
   KEGG R00114

3. L-glutamate:NAD+ oxidoreductase (transaminating), EC 1.4.1.14
   H(+) + NADH(2-) + 2-oxoglutarate + L-glutamine zwitterion <-> NAD(+) + 2 L-glutamate  (intracellular)
   Genes: gltA [Mpet_2094] or MPET_RS01600 [Mpet_0318] or MPET_RS06735 [Mpet_1328] or MPET_RS11570 [Mpet_2295] or asnB [Mpet_0083] or MPET_RS09750 [Mpet_1930] or MetaCyc_GHOF_2139_MONOMER
   KEGG R00093

4. L-glutamate:NAD+ oxidoreductase (deaminating), EC 1.4.1.2, 1.4.1.3, 1.4.1.4
   H2O + NAD(+) + L-glutamate <-> H(+) + NADH(2-) + NH4(+) + 2-oxoglutarate  (intracellular)
   Genes: MPET_RS11570 [Mpet_2295] or MPET_RS01600 [Mpet_0318] or MPET_RS06735 [Mpet_1328] or gltA [Mpet_2094]
   KEGG R00243

5. L-Glutamate:NADP+ oxidoreductase (deaminating), EC 1.4.1.13, 1.4.1.2, 1.4.1.3, 1.4.1.4
   H2O + NADP(+) + L-glutamate <-> H(+) + NH4(+) + 2-oxoglutarate + NADPH  (intracellular)
   Genes: MPET_RS11570 [Mpet_2295] or MPET_RS01600 [Mpet_0318] or MPET_RS06735 [Mpet_1328] or gltA [Mpet_2094] or MetaCyc_GHOF_2343_MONOMER or MetaCyc_GHOF_2139_MONOMER or MetaCyc_GHOF_1290_MONOMER or MetaCyc_GHOF_1767_MONOMER
   KEGG R00248

6. L-glutamate:ferredoxin oxidoreductase (transaminating), EC 1.4.7.1
   2 H(+) + 2 reduced ferredoxin + 2-oxoglutarate + L-glutamine zwitterion <-> 2 oxidized ferredoxin + 2 L-glutamate  (intracellular)
   Genes: MetaCyc_GHOF_1301_MONOMER or MetaCyc_GHOF_2139_MONOMER
   KEGG R00021

7. reduced ferredoxin:dinitrogen oxidoreductase (ATP-hydrolysing), EC 1.18.6.1
   8 H(+) + 8 reduced ferredoxin + 16 H2O + 16 ATP + dinitrogen <-> 2 NH4(+) + 8 oxidized ferredoxin + 16 ADP + 16 phosphate + H2  (intracellular)
   Genes: MPET_RS01310 [Mpet_0259] or nifD [Mpet_0260] or nifH [Mpet_0263] or cfbC [Mpet_2379] or MetaCyc_GHOF_2286_MONOMER or MetaCyc_GHOF_2435_MONOMER or MetaCyc_GHOF_2436_MONOMER or MetaCyc_GHOF_262_MONOMER or MetaCyc_GHOF_264_MONOMER or MetaCyc_GHOF_265_MONOMER or MetaCyc_GHOF_268_MONOMER or MetaCyc_GHOF_2285_MONOMER or MetaCyc_GHOF_2434_MONOMER
   KEGG R05185

8. Reduced flavodoxin:dinitrogen oxidoreductase (ATP-hydrolysing), EC 1.19.6.1
   H2O + ATP + 6 a reduced flavodoxin + dinitrogen <-> 2 NH4(+) + 6 an oxidized flavodoxin + ADP + phosphate  (intracellular)
   Genes: MPET_RS01310 [Mpet_0259] or nifD [Mpet_0260] or nifH [Mpet_0263] or cfbC [Mpet_2379]
   KEGG R05186

9. Carbon-dioxide:ammonia ligase (ADP-forming,carbamate-phosphorylating), EC 6.3.4.16
   3 H(+) + carbamoyl phosphate(2-) + 2 ADP + phosphate <-> CO(2) + NH4(+) + H2O + 2 ATP  (intracellular)
   Genes: arcC [Mpet_0185] or MetaCyc_GHOF_1549_MONOMER
   KEGG R00149

10. carbonate hydro-lyase (carbon-dioxide-forming), EC 1.6.5.4, 4.2.1.1
   H(+) + bicarbonate <-> CO(2) + H2O  (intracellular)
   Genes: MPET_RS05365 [Mpet_1046] or MetaCyc_GHOF_947_MONOMER or MetaCyc_GHOF_1072_MONOMER
   KEGG R00132, R10092

11. Nitrile aminohydrolase, EC 3.5.5.1, 3.5.5.2, 3.5.5.5, 3.5.5.7
   2 H2O + a nitrile <-> NH4(+) + fatty acid anion  (intracellular)
   Genes: MetaCyc_GHOF_2737_MONOMER
   KEGG R00540

12. ATP:carbamate phosphotransferase, EC 2.7.2.2, 6.3.4.16
   ATP + carbamate <-> carbamoyl phosphate(2-) + ADP  (intracellular)
   Genes: arcC [Mpet_0185]
   KEGG R01395

Genes: gltA, MPET_RS01600, MPET_RS06735, MPET_RS11570, asnB, MPET_RS09750, MetaCyc_GHOF_2139_MONOMER, MetaCyc_GHOF_1290_MONOMER, MetaCyc_GHOF_1767_MONOMER, MetaCyc_GHOF_2343_MONOMER, MPET_RS06365, MetaCyc_GHOF_1282_MONOMER, MPET_RS01310, nifD, nifH, cfbC, MetaCyc_GHOF_2286_MONOMER, MetaCyc_GHOF_2435_MONOMER, MetaCyc_GHOF_2436_MONOMER, MetaCyc_GHOF_262_MONOMER, MetaCyc_GHOF_264_MONOMER, MetaCyc_GHOF_265_MONOMER, MetaCyc_GHOF_268_MONOMER, MetaCyc_GHOF_2285_MONOMER, MetaCyc_GHOF_2434_MONOMER, MPET_RS05365, MetaCyc_GHOF_947_MONOMER, MetaCyc_GHOF_1072_MONOMER, arcC, MetaCyc_GHOF_1549_MONOMER, MetaCyc_GHOF_2737_MONOMER, MetaCyc_GHOF_1301_MONOMER